Exchange/demand reaction in Bacteroides sp. 3_1_40A
Subsystem of AGORA 1.03 Bacteroides sp. 3_1_40A, a genome-scale metabolic model of Bacteroides sp. 3_1_40A. It holds 110 reactions and 110 genes.

- ATP + Water → ADP + proton + hydrogenphosphate in the cytosol. Demand for ATP, Cytosolic, no gene assigned.
- Pyridoxamine ⇌ in the extracellular space. exchange reaction for Pyridoxamine, encoded by 469593.3.peg.108.
- Pyridoxal ⇌ in the extracellular space. exchange reaction for Pyridoxal, encoded by 469593.3.peg.108.
- Pyridoxine ⇌ in the extracellular space. exchange reaction for Pyridoxine, encoded by 469593.3.peg.108.
- → DNA replication in the cytosol. DNA replication, encoded by 469593.3.peg.1083 or 469593.3.peg.1089 or 469593.3.peg.1094 or 469593.3.peg.1214 or 469593.3.peg.1293 or (469593.3.peg.1331 and 469593.3.peg.4737) or (469593.3.peg.1637 and 469593.3.peg.4316 and 469593.3.peg.4320 and 469593.3.peg.4321) or 469593.3.peg.1773 or 469593.3.peg.1865 or 469593.3.peg.2208 or 469593.3.peg.2315 or (469593.3.peg.2748 and 469593.3.peg.516) or 469593.3.peg.3329 or (469593.3.peg.3424 and 469593.3.peg.3954) or (469593.3.peg.3606 and 469593.3.peg.4836) or 469593.3.peg.3907 or 469593.3.peg.4631 or 469593.3.peg.478 or 469593.3.peg.559 or 469593.3.peg.612 or 469593.3.peg.675 or 469593.3.peg.792.
- → Protein biosynthesis in the cytosol. Protein biosynthesis, encoded by 469593.3.peg.1006 and 469593.3.peg.1064 and 469593.3.peg.1065 and 469593.3.peg.1102 and 469593.3.peg.1253 and 469593.3.peg.1510 and 469593.3.peg.158 and 469593.3.peg.1621 and 469593.3.peg.164 and 469593.3.peg.165 and 469593.3.peg.166 and 469593.3.peg.170 and 469593.3.peg.171 and 469593.3.peg.173 and 469593.3.peg.174 and 469593.3.peg.175 and 469593.3.peg.176 and 469593.3.peg.177 and 469593.3.peg.179 and 469593.3.peg.180 and 469593.3.peg.181 and 469593.3.peg.182 and 469593.3.peg.183 and 469593.3.peg.184 and 469593.3.peg.185 and 469593.3.peg.186 and 469593.3.peg.187 and 469593.3.peg.188 and 469593.3.peg.1888 and 469593.3.peg.189 and 469593.3.peg.1891 and 469593.3.peg.1892 and 469593.3.peg.190 and 469593.3.peg.191 and 469593.3.peg.192 and 469593.3.peg.193 and 469593.3.peg.194 and 469593.3.peg.197 and 469593.3.peg.198 and 469593.3.peg.199 and 469593.3.peg.201 and 469593.3.peg.2585 and 469593.3.peg.2662 and 469593.3.peg.2698 and 469593.3.peg.2875 and 469593.3.peg.3156 and 469593.3.peg.3315 and 469593.3.peg.3316 and 469593.3.peg.3317 and 469593.3.peg.3417 and 469593.3.peg.3467 and 469593.3.peg.3470 and 469593.3.peg.3723 and 469593.3.peg.3826 and 469593.3.peg.3976 and 469593.3.peg.4028 and 469593.3.peg.409 and 469593.3.peg.4654 and 469593.3.peg.4659 and 469593.3.peg.4660 and 469593.3.peg.4661 and 469593.3.peg.4700 and 469593.3.peg.4794 and 469593.3.peg.49 and 469593.3.peg.512 and 469593.3.peg.611 and 469593.3.peg.83 and 469593.3.peg.836 and 469593.3.peg.881 and 469593.3.peg.963 and 469593.3.peg.97.
- → RNA transcription in the cytosol. RNA transcription, encoded by 469593.3.peg.1001 and 469593.3.peg.1090 and 469593.3.peg.167 and 469593.3.peg.168 and 469593.3.peg.200 and 469593.3.peg.4012 and 469593.3.peg.4686 and 469593.3.peg.653 and 469593.3.peg.839.
Boundary reactions, cytosol, leaves the system: 4-Hydroxy-benzyl alcohol; S-Adenosyl-4-methylthio-2-oxobutanoate; Biotin; 5-Deoxyadenosine; Protoheme.
Boundary reactions, cytosol, both ways: 4,5-dihydroxy-2,3-pentanedione; Produced biomass; 5,6-Dimethylbenzimidazole; Sulfur.
Boundary reactions, extracellular space, both ways: 4-hydroxybenzoate; chenodeoxycholate; acetate; N-acetyl-D-glucosamine; Adenosine; Adenosylcobalamin; L-arabinose; Arabinotriose; L-argininium(1+); Arsenobetaine; L-asparagine; Biotin; calcium(2+); Cob(I)alamin; Cob(II)alamin; Cadmium; Cholate; N,N-diacetylchitobiose; Chloride; carbon dioxide; Co2+; chromate; crotonobetaine; Cu2+; Cytidine; 2-deoxyadenosine; Deoxycytidine; laurate; glycochenodeoxycholate; Deoxyguanosine; Deoxyinosine; 2-deoxy-D-ribose; Deoxyuridine; Fe2+; Fe3+; Formate; galactitol; D-Galacturonate; gamma-butyrobetaine; glycolaldehyde; glycocholate; D-glucuronate; L-glutamate(1-); Glycine; glycine betaine; Glycyl-L-methionine; Guanosine; proton; Hydrogen; Water; Hexadecanoate (n-C16:0); Hg2+; Inosine; Isobutyrate, 2-Methylpropanoate; Isocaproate; Isovalerate, 3-Methylbutanoate; potassium; (R)-lactate; (S)-lactate; L-leucine; L-lysinium(1+); L-methionine; magnesium; Mn2+; Sodium; Nicotinate; Ammonium; O2; octadecanoate (n-C18:0); Lead; Protoheme; hydrogenphosphate; propionate; Diphosphate; L-proline; Putrescine; D-ribose; L-Rhamnose; L-serine; sulfate; Spermidine; Succinate; Taurine; taurocholate; taurochenodeoxycholate; L-threonine; Thymidine; tetradecanoate (n-C14:0); Urea; Uridine; L-valine; Xanthine; aldehydo-D-xylose; Zinc.

Genes: 469593.3.peg.108, 469593.3.peg.1083, 469593.3.peg.1089, 469593.3.peg.1094, 469593.3.peg.1214, 469593.3.peg.1293, 469593.3.peg.1331, 469593.3.peg.4737, 469593.3.peg.1637, 469593.3.peg.4316, 469593.3.peg.4320, 469593.3.peg.4321, 469593.3.peg.1773, 469593.3.peg.1865, 469593.3.peg.2208, 469593.3.peg.2315, 469593.3.peg.2748, 469593.3.peg.516, 469593.3.peg.3329, 469593.3.peg.3424, 469593.3.peg.3954, 469593.3.peg.3606, 469593.3.peg.4836, 469593.3.peg.3907, 469593.3.peg.4631, 469593.3.peg.478, 469593.3.peg.559, 469593.3.peg.612, 469593.3.peg.675, 469593.3.peg.792, 469593.3.peg.1006, 469593.3.peg.1064, 469593.3.peg.1065, 469593.3.peg.1102, 469593.3.peg.1253, 469593.3.peg.1510, 469593.3.peg.158, 469593.3.peg.1621, 469593.3.peg.164, 469593.3.peg.165, 469593.3.peg.166, 469593.3.peg.170, 469593.3.peg.171, 469593.3.peg.173, 469593.3.peg.174, 469593.3.peg.175, 469593.3.peg.176, 469593.3.peg.177, 469593.3.peg.179, 469593.3.peg.180, 469593.3.peg.181, 469593.3.peg.182, 469593.3.peg.183, 469593.3.peg.184, 469593.3.peg.185, 469593.3.peg.186, 469593.3.peg.187, 469593.3.peg.188, 469593.3.peg.1888, 469593.3.peg.189, 469593.3.peg.1891, 469593.3.peg.1892, 469593.3.peg.190, 469593.3.peg.191, 469593.3.peg.192, 469593.3.peg.193, 469593.3.peg.194, 469593.3.peg.197, 469593.3.peg.198, 469593.3.peg.199, 469593.3.peg.201, 469593.3.peg.2585, 469593.3.peg.2662, 469593.3.peg.2698, 469593.3.peg.2875, 469593.3.peg.3156, 469593.3.peg.3315, 469593.3.peg.3316, 469593.3.peg.3317, 469593.3.peg.3417, 469593.3.peg.3467, 469593.3.peg.3470, 469593.3.peg.3723, 469593.3.peg.3826, 469593.3.peg.3976, 469593.3.peg.4028, 469593.3.peg.409, 469593.3.peg.4654, 469593.3.peg.4659, 469593.3.peg.4660, 469593.3.peg.4661, 469593.3.peg.4700, 469593.3.peg.4794, 469593.3.peg.49, 469593.3.peg.512, 469593.3.peg.611, 469593.3.peg.83, 469593.3.peg.836, 469593.3.peg.881, 469593.3.peg.963, 469593.3.peg.97, 469593.3.peg.1001, 469593.3.peg.1090, 469593.3.peg.167, 469593.3.peg.168, 469593.3.peg.200, 469593.3.peg.4012, 469593.3.peg.4686, 469593.3.peg.653, 469593.3.peg.839